One subsystem of Enterococcus_faecalis_ATCC_19433_SEED_model (Waschina/gapseqEval), a genome-scale metabolic model of Enterococcus faecalis ATCC 19433 = NBRC 100480: 6 reactions and 4 genes.
The model file names no subsystems; reactions are grouped by the subsystem or pathway that their identifiers have in BiGG, VMH, KEGG or MetaCyc, so a group may be only a fragment of its pathway.

1. D-erythrose 4-phosphate:NAD+ oxidoreductase, EC 1.2.1.72
   H2O + NAD + D-Erythrose4-phosphate => NADH + 2 H+ + 4-Phosphoerythronate  (cytosol_0)
   Genes: fig|1169286.3.peg.1325 or fig|1169286.3.peg.1728

2. ATP:pyridoxal 5'-phosphotransferase, EC 2.7.1.35
   ATP + Pyridoxal <=> ADP + Pyridoxal phosphate + H+  (cytosol_0)
   Genes: fig|1169286.3.peg.2078

3. O-Phospho-4-hydroxy-L-threonine phospho-lyase (adding water), EC 4.2.3.1
   H2O + 4-(Phosphonooxy)-threonine => Phosphate + 4-Hydroxy-L-threonine  (cytosol_0)
   Genes: fig|1169286.3.peg.2079

4. ATP pyridoxine 5 phosphotransferase, EC 2.7.1.-, 2.7.1.35
   ATP + Pyridoxol <=> ADP + H+ + Pyridoxine phosphate  (cytosol_0)
   Genes: fig|1169286.3.peg.2078

5. ATP:pyridoxal 5'-phosphotransferase, EC 2.7.1.35
   ATP + PM <=> ADP + H+ + Pyridoxamine phosphate  (cytosol_0)
   Genes: fig|1169286.3.peg.2078

6. Pyridoxal 5 phosphate synthase
   D-Ribulose5-phosphate + L-Glutamine + Glyceraldehyde3-phosphate => H+ + L-Glutamate + Pyridoxal phosphate + Phosphate + 3 H2O  (cytosol_0)
   Genes: unknown gene

Subsystem: Vitamin B6 metabolism